JB_bin_3_pep (JianfengLiu1/Biohydrogen_GEMs_iMeta): Secondary transporters
Organism: an organism or community that the file does not name
5 reactions and 4 genes.
The model file names no subsystems; reactions are grouped by the subsystem or pathway that their identifiers have in BiGG, VMH, KEGG or MetaCyc, so a group may be only a fragment of its pathway.

1. CAt6
   Calcium [cytosol] + Sodium [extracellular space] <=> Calcium [extracellular space] + Sodium [cytosol]
   Genes: JB_bin_3_GM001141
   Rhea 29255, 29256; MetaNetX MNXR96460

2. GALt2_3
   Beta D-Galactose [extracellular space] + H+ [extracellular space] => Beta D-Galactose [cytosol] + H+ [cytosol]

3. MALt3r
   H+ [extracellular space] + L-Malate [cytosol] => H+ [cytosol] + L-Malate [extracellular space]
   Genes: JB_bin_3_GM002165

4. NAt6
   H+ [extracellular space] + Sodium [extracellular space] => H+ [cytosol] + Sodium [cytosol]
   Genes: JB_bin_3_GM001337

5. Major Facilitator(MFS) TCDB:2.A.1.14.6 (r2136)
   Sodium [extracellular space] + Phosphate [extracellular space] => Sodium [cytosol] + Phosphate [cytosol]
   Genes: JB_bin_3_GM001901
   MetaNetX MNXR102849